# Cardiolipin Biosynthesis CL(i-15:0/i-15:0/18:2(9Z,11Z)/i-22:0) (SMP0435767, PW450982)

Organism: Homo sapiens
Category: Metabolite Pathway / Metabolic

## Description
Cardiolipin (CL) is an important component of the inner mitochondrial membrane where it constitutes about 20% of the total lipid composition. It is essential for the optimal function of numerous enzymes that are involved in mitochondrial energy metabolism (Wikipedia). Cardiolipin biosynthesis occurs mainly in the mitochondria, but there also exists an alternative synthesis route for CDP-diacylglycerol that takes place in the endoplasmic reticulum. This second route may supplement this pathway. All membrane-localized enzymes are coloured dark green in the image. First, dihydroxyacetone phosphate (or glycerone phosphate) from glycolysis is used by the cytosolic enzyme glycerol-3-phosphate dehydrogenase [NAD(+)] to synthesize sn-glycerol 3-phosphate. Second, the mitochondrial outer membrane enzyme glycerol-3-phosphate acyltransferase esterifies an acyl-group to the sn-1 position of sn-glycerol 3-phosphate to form 1-acyl-sn-glycerol 3-phosphate (lysophosphatidic acid or LPA). Third, the enzyme 1-acyl-sn-glycerol-3-phosphate acyltransferase converts LPA into phosphatidic acid (PA or 1,2-diacyl-sn-glycerol 3-phosphate) by esterifying an acyl-group to the sn-2 position of the glycerol backbone. PA is then transferred to the inner mitochondrial membrane to continue cardiolipin synthesis. Fourth, magnesium-dependent phosphatidate cytidylyltransferase catalyzes the conversion of PA into CDP-diacylglycerol. Fifth, CDP-diacylglycerol--glycerol-3-phosphate 3-phosphatidyltransferase synthesizes phosphatidylglycerophosphate (PGP). Sixth, phosphatidylglycerophosphatase and protein-tyrosine phosphatase dephosphorylates PGP to form phosphatidylglycerol (PG). Last, cardiolipin synthase catalyzes the synthesis of cardiolipin by transferring a phosphatidyl group from a second CDP-diacylglycerol to PG. It requires a divalent metal cation cofactor.

## Reactions among these elements
1. Dihydroxyacetone phosphate + NADH => Glycerol 3-phosphate + NAD; catalysed by Glycerol-3-phosphate dehydrogenase [NAD(+)], cytoplasmic (GPD1)
2. Isopentadecanoyl-CoA + Glycerol 3-phosphate => Coenzyme A + LysoPA(i-15:0/0:0); catalysed by Glycerol-3-phosphate acyltransferase

## Proteins
Glycerol-3-phosphate dehydrogenase [NAD(+)], cytoplasmic (GPD1, P21695); 1-Acyl-sn-glycerol-3-phosphate acyltransferase epsilon (AGPAT5, Q9NUQ2); Phosphatidate cytidylyltransferase 2 (CDS2, O95674); CDP-diacylglycerol--glycerol-3-phosphate 3-phosphatidyltransferase, mitochondrial (PGS1, Q32NB8); Phosphatidylglycerophosphatase and protein-tyrosine phosphatase 1 (PTPMT1, Q8WUK0); Cardiolipin synthase (CRLS1, Q9UJA2); Glycerol-3-phosphate acyltransferase

## Genes in the diagram
GPAM

## Metabolites
CDP-DG(18:2(9Z,11Z)/i-22:0); CDP-DG(i-15:0/i-15:0); Coenzyme A; Cytidine monophosphate; Cytidine triphosphate; Dihydroxyacetone phosphate; Glycerol 3-phosphate; Hydrogen Ion; Isopentadecanoyl-CoA; LysoPA(i-15:0/0:0); NAD; NADH; PA(i-15:0/i-15:0); PG(16:0/16:0); Phosphate; Pyrophosphate; Water

## References
PMID 16678169, PMID 21173190, PMID 22409430, PMID 18238778, PMID 24549054, PMID 7772607, PMID 14702039, PMID 17974005